Ubiquinone and other terpenoid-quinone biosynthesis in Enterococcus faecium E0680
Subsystem of AGORA2 Enterococcus faecium E0680, a genome-scale metabolic model of Enterococcus faecium E0680, version 2.01. It holds 19 reactions and 2 genes.

reaction | equation | compartment | EC | gene rule | PMID
ICHORS: isochorismate synthase | chorismate ⇌ Isochorismate | cytosol | 5.4.99.6 | - | -
2S6HCC: 2 succinyl 6 hydroxy 2 4 cyclohexadiene 1 carboxylate synthase | 2-Oxoglutarate + proton + Isochorismate ⇌ 2-Succinyl-6-hydroxy-2,4-cyclohexadiene-1-carboxylate + Carbon dioxide + Pyruvate | cytosol | 4.2.99.20, 2.2.1.9 | - | -
SUCBZS: O-succinylbenzoate-CoA synthase | 2-Succinyl-6-hydroxy-2,4-cyclohexadiene-1-carboxylate → Water + o-Succinylbenzoate | cytosol | 4.2.1.- | - | -
SUCBZL: o-succinylbenzoate-CoA ligase | ATP + Coenzyme A + o-Succinylbenzoate → AMP + Diphosphate + O-Succinylbenzoyl-CoA | cytosol | 6.2.1.26 | - | -
DHNAS: 1,4-dihydroxy-2-naphthoyl-CoA synthase | proton + O-Succinylbenzoyl-CoA → 1,4-Dihydroxy-2-naphthoyl-CoA + Water | cytosol | - | - | -
NCOAH: 1,4-dihydroxy-2-naphthoyl-CoA hydrolase | 1,4-Dihydroxy-2-naphthoyl-CoA + Water → Coenzyme A + 1,4-Dihydroxy-2-naphthoate + proton | cytosol | - | - | -
DHNAOT: 1,4-dihydroxy-2-naphthoate octaprenyltransferase | 1,4-Dihydroxy-2-naphthoate + all-trans-Octaprenyl diphosphate → 2-Demethylmenaquinone 8 + Carbon dioxide + proton + Diphosphate | cytosol | - | 1138886.3.2161.peg | -
AMMQT8r: S-adenosylmethione:2-demthylmenaquinone methyltransferase (menaquinone 8) | 2-Demethylmenaquinone 8 + S-Adenosyl-L-methionine ⇌ S-Adenosyl-L-homocysteine + proton + Menaquinone 8 | cytosol | - | - | -
AMMQT72: S-adenosylmethione,2-demthylmenaquinone methyltransferase (menaquinone 7) | S-Adenosyl-L-homocysteine + Menaquinol 7 + Nicotinamide adenine dinucleotide phosphate → 2-Demethylmenaquinone 7 + S-Adenosyl-L-methionine + Nicotinamide adenine dinucleotide phosphate - reduced | cytosol | - | - | -
DHNAOT7: 1,4-dihydroxy-2-naphthoate polyprenyltransferase | 2-Demethylmenaquinone 7 + Carbon dioxide + Nicotinamide adenine dinucleotide - reduced + Diphosphate → 1,4-Dihydroxy-2-naphthoate + all-trans-Heptaprenyl diphosphate + Nicotinamide adenine dinucleotide | cytosol | 2.5.1.74 | - | -
DHNAOT4: 1,4-dihydroxy-2-naphthoate octaprenyltransferase | 1,4-Dihydroxy-2-naphthoate + proton + all-trans-Octaprenyl diphosphate → 2-Demethylmenaquinol 8 + Carbon dioxide + Diphosphate | cytosol | 2.5.1.74 | - | -
AMMQLT8: S-adenosylmethione:2-demthylmenaquinole methyltransferase (menaquinone 8) | 2-Demethylmenaquinol 8 + S-Adenosyl-L-methionine → S-Adenosyl-L-homocysteine + proton + Menaquinol 8 | cytosol | 2.1.1.163 | - | -
DMQMT: 3-Dimethylubiquinonol 3-methyltransferase | 2-Octaprenyl-3-methyl-5-hydroxy-6-methoxy-1,4-benzoquinol + S-Adenosyl-L-methionine → S-Adenosyl-L-homocysteine + proton + Ubiquinol-8 | cytosol | 2.1.1.64 | - | -
OMBZLM: 2-Octaprenyl-6-methoxy-benzoquinol methylase | 2-Octaprenyl-6-methoxy-1,4-benzoquinol + S-Adenosyl-L-methionine → 2-Octaprenyl-3-methyl-6-methoxy- 1,4-benzoquinol + S-Adenosyl-L-homocysteine + proton | cytosol | 2.1.1.201 | - | -
OMMBLHX3: 2-Octaprenyl-3-methyl-6-methoxy-1,4-benzoquinol hydroxylase (anaerobic) | 2-Octaprenyl-3-methyl-6-methoxy- 1,4-benzoquinol + 2 ATP + 3 Water + Nicotinamide adenine dinucleotide → 2-Octaprenyl-3-methyl-5-hydroxy-6-methoxy-1,4-benzoquinol + 2 ADP + 3 proton + Nicotinamide adenine dinucleotide - reduced + 2 hydrogenphosphate | cytosol | 1.14.13.- | - | -
NPHS: naphthoate synthase | O-Succinylbenzoyl-CoA → Coenzyme A + 1,4-Dihydroxy-2-naphthoate | cytosol | 4.1.3.36 | - | -
OMPHHX3: 2-octaprenyl-6-methoxyphenol hydroxylase (anaerobic) | 2-Octaprenyl-6-methoxyphenol + 2 ATP + 3 Water + Nicotinamide adenine dinucleotide → 2-Octaprenyl-6-methoxy-1,4-benzoquinol + 2 ADP + 3 proton + Nicotinamide adenine dinucleotide - reduced + 2 hydrogenphosphate | cytosol | 1.14.13.- | - | -
OPHBDC: Octaprenyl-hydroxybenzoate decarboxylase | 3-Octaprenyl-4-hydroxybenzoate + proton → 2-Octaprenylphenol + Carbon dioxide | cytosol | 4.1.1.- | 1138886.3.2206_6.peg | -
OPHHX3: 2-Octaprenylphenol hydroxylase (anaerobic) | 2-Octaprenylphenol + 2 ATP + 3 Water + Nicotinamide adenine dinucleotide → 2-Octaprenyl-6-hydroxyphenol + 2 ADP + 3 proton + Nicotinamide adenine dinucleotide - reduced + 2 hydrogenphosphate | cytosol | - | - | -

Genes: 1138886.3.2161.peg, 1138886.3.2206_6.peg